AGORA2 Escherichia coli KTE107: ROS detoxification
Organism: Escherichia coli KTE107
3 reactions and 10 genes.

reaction | equation | compartment | EC | gene rule | PMID
SPODM: Superoxide Dismutase | 2 H+ + 2 superoxide → Hydrogen peroxide + O2 | cytosol | 1.15.1.1 | A1WS_RS01620 or (A1WS_RS13020 or WP_016246017.1) or A1WS_RS13070 or WP_000122641.1 or WP_001296937.1 | -
THIORDXi: hydrogen peroxide reductase (thioredoxin) | Hydrogen peroxide + Reduced thioredoxin → 2 H2O + Oxidized thioredoxin | cytosol | 1.11.1.7 | A1WS_RS02260 or A1WS_RS20105 | -
r0010: Hydrogen-Peroxide:Hydrogen-Peroxide Oxidoreductase Ec:1.11.1.6 | 2 Hydrogen peroxide → 2 H2O + O2 | cytosol | 1.11.1.6 | (A1WS_RS12670 or A1WS_RS01450) or (A1WS_RS12670 or A1WS_RS01450) | -